Bacteroides ovatus ATCC 8483 (cgj-tang/MAMBO_MCMC_run): NAD Metabolism
Organism: Bacteroides ovatus ATCC 8483
5 reactions and 7 genes.
The model file names no subsystems; reactions are grouped by the subsystem or pathway that their identifiers have in BiGG, VMH, KEGG or MetaCyc, so a group may be only a fragment of its pathway.

reaction | equation | compartment | EC | gene rule | PMID
ASPO7: L-aspartate oxidase | L-aspartate(1-) + FMN => Reduced FMN + proton + Iminoaspartate | cytosol | 1.4.3.16 | 411476.11.peg.2433 [g149] | -
NADS2: NAD synthase (glutamine-hydrolysing) | ATP + Deamino-NAD+ + L-glutamine + Water => AMP + L-glutamate(1-) + proton + Nicotinamide adenine dinucleotide + Diphosphate | cytosol | 6.3.5.1 | 0000000.0.peg.1117 [g545] | -
NT5C: Nicotinate D-ribonucleotide phosphohydrolase | Water + Nicotinate D-ribonucleotide => Nicotinate D-ribonucleoside + hydrogenphosphate | cytosol | 3.1.3.5 | 0000000.0.peg.1849 [g2] or (0000000.0.peg.538 [g561] and 0000000.0.peg.539 [g562]) | -
NP1_r: nucleotide phosphatase | proton + Nicotinate + alpha-D-Ribose 1-phosphate <=> Nicotinate D-ribonucleoside + hydrogenphosphate | cytosol | 2.4.2.1 | 0000000.0.peg.2478 [g270] or 0000000.0.peg.4543 [g271] | -
PNP: purine-nucleoside phosphorylase | hydrogenphosphate + N-Ribosylnicotinamide <=> proton + Nicotinamide + alpha-D-Ribose 1-phosphate | cytosol | 3.4.2.1 | 0000000.0.peg.2478 [g270] or 0000000.0.peg.4543 [g271] | -

Genes: 411476.11.peg.2433, 0000000.0.peg.1117, 0000000.0.peg.2478, 0000000.0.peg.4543, 0000000.0.peg.1849, 0000000.0.peg.538, 0000000.0.peg.539